# Cardiolipin Biosynthesis CL(18:2(9Z,12Z)/18:1(9Z)/16:0/20:3(11Z,14Z,17Z)) (SMP0295167, PW300810)

Organism: Mus musculus
Category: Metabolite Pathway / Metabolic
Propagated by homology from PW219099

## Summary
Cardiolipin (CL) is an important component of the inner mitochondrial membrane where it constitutes about 20% of the total lipid composition. It is essential for the optimal function of numerous enzymes that are involved in mitochondrial energy metabolism (Wikipedia). Cardiolipin biosynthesis occurs mainly in the mitochondria, but there also exists an alternative synthesis route for CDP-diacylglycerol that takes place in the endoplasmic reticulum. This second route may supplement this pathway. All membrane-localized enzymes are coloured dark green in the image. First, dihydroxyacetone phosphate (or glycerone phosphate) from glycolysis is used by the cytosolic enzyme glycerol-3-phosphate dehydrogenase [NAD(+)] to synthesize sn-glycerol 3-phosphate. Second, the mitochondrial outer membrane enzyme glycerol-3-phosphate acyltransferase esterifies an acyl-group to the sn-1 position of sn-glycerol 3-phosphate to form 1-acyl-sn-glycerol 3-phosphate (lysophosphatidic acid or LPA). Third, the enzyme 1-acyl-sn-glycerol-3-phosphate acyltransferase converts LPA into phosphatidic acid (PA or 1,2-diacyl-sn-glycerol 3-phosphate) by esterifying an acyl-group to the sn-2 position of the glycerol backbone. PA is then transferred to the inner mitochondrial membrane to continue cardiolipin synthesis. Fourth, magnesium-dependent phosphatidate cytidylyltransferase catalyzes the conversion of PA into CDP-diacylglycerol. Fifth, CDP-diacylglycerol--glycerol-3-phosphate 3-phosphatidyltransferase synthesizes phosphatidylglycerophosphate (PGP). Sixth, phosphatidylglycerophosphatase and protein-tyrosine phosphatase dephosphorylates PGP to form phosphatidylglycerol (PG). Last, cardiolipin synthase catalyzes the synthesis of cardiolipin by transferring a phosphatidyl group from a second CDP-diacylglycerol to PG. It requires a divalent metal cation cofactor.

## Reactions among these elements
1. Dihydroxyacetone phosphate + NADH => Glycerol 3-phosphate + NAD; catalysed by Glycerol-3-phosphate dehydrogenase [NAD(+)], cytoplasmic (Gpd1)
2. Linoleoyl-CoA + Glycerol 3-phosphate => Coenzyme A + LysoPA(18:2(9Z,12Z)/0:0); catalysed by Glycerol-3-phosphate acyltransferase (Gpam), glycerol-3-phosphate acyltransferase
3. LysoPA(18:2(9Z,12Z)/0:0) + Oleoyl-CoA => PA(18:2(9Z,12Z)/18:1(9Z)) + Coenzyme A; catalysed by 1-Acyl-sn-glycerol-3-phosphate acyltransferase epsilon (Agpat5)
4. Cytidine triphosphate + PA(18:2(9Z,12Z)/18:1(9Z)) => Pyrophosphate + CDP-DG(18:2(9Z,12Z)/18:1(9Z)); catalysed by Phosphatidate cytidylyltransferase 2 (Cds2)
5. CDP-DG(18:2(9Z,12Z)/18:1(9Z)) + Glycerol 3-phosphate => PGP(18:2(9Z,12Z)/18:1(9Z)) + Cytidine monophosphate; catalysed by CDP-diacylglycerol--glycerol-3-phosphate 3-phosphatidyltransferase, mitochondrial (Pgs1)

## Proteins
Glycerol-3-phosphate dehydrogenase [NAD(+)], cytoplasmic (Gpd1, P13707); Glycerol-3-phosphate dehydrogenase [NAD(+)], cytoplasmic (Gpd1, Q5DTS5); 1-Acyl-sn-glycerol-3-phosphate acyltransferase epsilon (Agpat5, Q9D1E8); 1-acyl-sn-glycerol-3-phosphate acyltransferase epsilon (Agpat5, Q8CGN6); Phosphatidate cytidylyltransferase 2 (Cds2, Q99L43); Phosphatidate cytidylyltransferase 2 (Cds2, Q6NSU1); CDP-diacylglycerol--glycerol-3-phosphate 3-phosphatidyltransferase, mitochondrial (Pgs1, Q8BHF7); CDP-diacylglycerol--glycerol-3-phosphate 3-phosphatidyltransferase, mitochondrial (Pgs1, Q8R4R7); Phosphatidylglycerophosphatase and protein-tyrosine phosphatase 1 (Ptpmt1, Q66GT5); Phosphatidylglycerophosphatase and protein-tyrosine phosphatase 1 (Ptpmt1, Q9D622); Glycerol-3-phosphate acyltransferase; Cardiolipin synthase

## Genes in the diagram
Gpam, Crls1

## Metabolites
CDP-DG(18:2(9Z,12Z)/18:1(9Z)); Coenzyme A; Cytidine monophosphate; Cytidine triphosphate; Dihydroxyacetone phosphate; Glycerol 3-phosphate; Hydrogen Ion; Linoleoyl-CoA; LysoPA(18:2(9Z,12Z)/0:0); NAD; NADH; Oleoyl-CoA; PA(18:2(9Z,12Z)/18:1(9Z)); PG(16:0/16:0); PGP(18:2(9Z,12Z)/18:1(9Z)); Phosphate; Pyrophosphate; Water

## References
PMID 3027100, PMID 3755721, PMID 3015943, PMID 1721057, PMID 16682971, PMID 16141072